One subsystem of The Consensus Genome-Scale Metabolic Model of Yeast (hongzhonglu/digital_cell_course), a genome-scale metabolic model of Saccharomyces cerevisiae S288C: 6 reactions.

reaction | equation | compartment | EC | gene rule | PMID
H2O transport, cytoplasm-Golgi membrane | H2O [cytoplasm] ⇌ H2O [Golgi membrane] | several | - | - | -
phosphate transport, cytoplasm-Golgi membrane | phosphate [cytoplasm] ⇌ phosphate [Golgi membrane] | several | - | - | -
H+ transport, cytoplasm-Golgi membrane | H+ [cytoplasm] ⇌ H+ [Golgi membrane] | several | - | - | -
carbon dioxide transport, cytoplasm-Golgi membrane | carbon dioxide [cytoplasm] ⇌ carbon dioxide [Golgi membrane] | several | - | - | -
ATP transport, cytoplasm-Golgi membrane | ATP [cytoplasm] ⇌ ATP [Golgi membrane] | several | - | - | -
ADP transport, cytoplasm-Golgi membrane | ADP [cytoplasm] ⇌ ADP [Golgi membrane] | several | - | - | -

Subsystem: Transport [c, gm]